filtered-Reactions.tbl (DriesClose/Validation-PaRMMoSaHN): purine nucleobases degradation II (anaerobic)
Organism: an organism or community that the file does not name
8 reactions and 6 genes.

1. acetyl-CoA:phosphate acetyltransferase (rxn00173_c0), EC 2.3.1.8
   Phosphate + Acetyl-CoA <-> CoA + Acetylphosphate  (cytosol)
   Genes: KMAKEL_00480

2. ATP:acetate phosphotransferase (rxn00225_c0), EC 2.7.2.1
   ATP + Acetate <-> ADP + Acetylphosphate  (cytosol)
   Genes: KMAKEL_00475

3. Guanine aminohydrolase (rxn01225_c0), EC 3.5.4.3
   H+ + H2O + Guanine -> NH3 + XAN  (cytosol)
   Genes: KMAKEL_05615

4. L-serine ammonia-lyase (rxn00165_c0), EC 4.3.1.17, 4.2.1.13
   L-Serine -> Pyruvate + NH3  (cytosol)
   Genes: KMAKEL_13710 and KMAKEL_13715

5. L-Serine hydro-lyase (deaminating) (rxn00426_c0), EC 4.3.1.17, 4.2.1.13
   L-Serine <-> H2O + Dehydroalanine  (cytosol)
   Genes: KMAKEL_13710 and KMAKEL_13715

6. 2-Aminoacrylate aminohydrolase (rxn14245_c0), EC 4.3.1.17, 4.2.1.13
   H2O + Dehydroalanine -> Pyruvate + NH3  (cytosol)
   Genes: KMAKEL_13710 and KMAKEL_13715

7. 5,10-Methylenetetrahydrofolate:glycine hydroxymethyltransferase (rxn00692_c0), EC 2.1.2.1
   H2O + Glycine + 5-10-Methylenetetrahydrofolate <-> L-Serine + Tetrahydrofolate  (cytosol)
   Genes: KMAKEL_02910

8. 5,10-methylenetetrahydromethanopterin:glycine hydroxymethyltransferase (rxn15964_c0), EC 2.1.2.1
   L-Serine + H4MPT -> H2O + Glycine + 5,10-Methylenetetrahydromethanopterin  (cytosol)
   Genes: KMAKEL_02910 Closed in the default model.